AGORA2 Staphylococcus aureus M1556: Tetrahydrobiopterin metabolism
Organism: Staphylococcus aureus M1556
3 reactions and 2 genes.

1. 6, 7-Dihydropteridine Reductase, EC 1.5.1.34
   6,7-dihydrobiopterin + H+ + NADH -> NAD+ + 5,6,7,8-tetrahydrobiopterin  (cytosol)
   Genes: UEM_RS16335
   MetaNetX MNXR97436

2. GTP Cyclohydrolase I, EC 3.5.4.16
   GTP + H2O -> 7,8-dihydroneopterin 3-triphosphate(4-) + Formate + H+  (cytosol)
   Genes: 1158503.3.487_2.peg
   Rhea 17476; KEGG R00424; MetaNetX MNXR100453

3. NADPH:6, 7-Dihydropteridine Oxidoreductase Ec:1.5.1.34
   6,7-dihydrobiopterin + H+ + NADPH -> NADP+ + 5,6,7,8-tetrahydrobiopterin  (cytosol)
   Genes: UEM_RS16335
   MetaNetX MNXR105334